AGORA2 Escherichia coli KTE147: Starch and sucrose metabolism
Organism: Escherichia coli KTE147
25 reactions and 28 genes.

- cellobiose + H2O => 2 D-glucose in the cytosol. 1,4-beta-D-Glucan glucohydrolase (EC 3.2.1.21), encoded by WP_000871482.1. MetaNetX MNXR6106.
- H2O + alpha-Methyl-D-glucoside <=> D-glucose + methanol in the cytosol. beta-glucosidase (methyl-alpha-D-glucoside) (EC 3.2.1.21), encoded by WP_000871482.1. MetaNetX MNXR94312.
- H2O + beta-Methylglucoside <=> D-glucose + methanol in the cytosol. beta-glucosidase (EC 3.2.1.21), encoded by WP_000871482.1. MetaNetX MNXR94313.
- 2 Sucrose <=> 1F-beta-D-Fructosylsucrose + D-glucose in the cytosol. Sucrose:sucrose 1F-beta-D-fructosyltransferase, encoded by A313_RS02660 or WP_001305916.1.
- ATP + cellobiose => 6-Phospho-beta-D-glucosyl-(1,4)-D-glucose + ADP + H+ in the cytosol. beta-glucoside kinase, cellobiose kinase, encoded by A313_RS01880 or WP_001116587.1. MetaNetX MNXR26477.
- ADP alpha-D-glucoside(2-) => ADP + Glycogen + H+ in the cytosol. glycogen synthase (ADPGlc) (EC 2.4.1.21), encoded by A313_RS12150. MetaNetX MNXR80378.
- Glycogen + phosphate => D-Glucose 1-phosphate in the cytosol. glycogen phosphorylase, encoded by (A313_RS12205 or WP_000081890.1) or (A313_RS12155 or WP_000993440.1). MetaNetX MNXR93939.
- 3-Phospho-D-glyceroyl phosphate + D-Glucose 1-phosphate => 3-Phospho-D-glycerate + Alpha-D-Glucose 1,6-bisphosphate in the cytosol. 3 phospho D glyceroyl phosphate alpha D glucose 1 phosphate 6 phosphotransferase, encoded by A313_RS09655.
- 2 D-Glucose 1-phosphate + H+ => Alpha-D-Glucose 1,6-bisphosphate + D-glucose in the cytosol. D Glucose 1 phosphate D glucose 1 phosphate 6 phosphotransferase irreversible, encoded by WP_001296796.1.
- maltopentaose + phosphate <=> D-Glucose 1-phosphate + Maltotetraose in the cytosol. Maltodextrin phosphorylase (maltopentaose) (EC 2.4.1.1), encoded by A313_RS12205 or WP_000081890.1. MetaNetX MNXR83380.
- Maltohexaose + phosphate <=> D-Glucose 1-phosphate + maltopentaose in the cytosol. Maltodextrin phosphorylase (maltohexaose) (EC 2.4.1.1), encoded by A313_RS12205 or WP_000081890.1. MetaNetX MNXR39735.
- maltoheptaose + phosphate <=> D-Glucose 1-phosphate + Maltohexaose in the cytosol. Maltodextrin phosphorylase (maltoheptaose) (EC 2.4.1.1), encoded by WP_000081890.1 or A313_RS12205. MetaNetX MNXR39736.
- Maltose + Maltohexaose => D-glucose + maltoheptaose in the cytosol. Amylomaltase (maltohexaose) (EC 2.4.1.25), encoded by A313_RS12210. MetaNetX MNXR94166.
- Maltose + maltopentaose => D-glucose + Maltohexaose in the cytosol. Amylomaltase (maltopentaose) (EC 2.4.1.25), encoded by A313_RS12210. MetaNetX MNXR94165.
- Maltose + Maltotetraose => D-glucose + maltopentaose in the cytosol. Amylomaltase (maltotetraose) (EC 2.4.1.25), encoded by A313_RS12210. MetaNetX MNXR94164.
- H2O + Maltose 6-phosphate => D-Glucose 6-phosphate + D-glucose in the cytosol. maltose-6-phosphate hydrolase (EC 3.2.1.122), encoded by A313_RS10770. MetaNetX MNXR93691.
- D-Glucose 6-phosphate + UDPglucose => H+ + alpha,alpha-Trehalose 6-phosphate + UDP in the cytosol. alpha,alpha-trehalose-phosphate synthase (UDP-forming) (EC 2.4.1.15), encoded by A313_RS19365. MetaNetX MNXR69996.
- H2O + alpha,alpha-Trehalose 6-phosphate => D-Glucose 6-phosphate + D-glucose in the cytosol. trehalose-6-phosphate hydrolase (EC 3.2.1.93), encoded by A313_RS08020. MetaNetX MNXR93690.
- H2O + alpha,alpha-Trehalose 6-phosphate => phosphate + Trehalose in the cytosol. trehalose-phosphatase (EC 3.1.3.12), encoded by A313_RS19360. MetaNetX MNXR5121.
- Trehalose <=> Maltose in the cytosol. maltose trehalose isomerase (EC 5.4.99.16), encoded by WP_001604822.1 or A313_RS14725. MetaNetX MNXR3648.
- Maltose + maltotriose => D-glucose + Maltotetraose in the cytosol. Amylomaltase (maltotriose) (EC 2.4.1.25), encoded by A313_RS12210. MetaNetX MNXR94163.
- H2O + Maltose => 2 D-glucose in the cytosol. Alpha-Glucosidase (EC 3.2.1.20), encoded by WP_000695493.1 or A313_RS05065. KEGG R00028; MetaNetX MNXR101350.
- Acetyl-CoA + Maltose <=> Acetyl-maltose + CoA in the cytosol. maltose O-acetyltransferase (EC 2.3.1.79), encoded by WP_000102564.1 or A313_RS04780. MetaNetX MNXR3392.
- H2O + Trehalose => 2 D-glucose in the cytosol. Alpha, Alpha-Trehalase (EC 3.2.1.28), encoded by A313_RS01200 or A313_RS11680 or (A313_RS20745 or WP_000945908.1). KEGG R06103; MetaNetX MNXR95163.
- H2O + UDPglucose => D-Glucose 1-phosphate + 2 H+ + UMP in the cytosol. UDPglucose Pyrophosphohydrolase (EC 3.6.1.45, 3.6.1.8, 3.6.1.9), encoded by A313_RS04670. KEGG R00287; MetaNetX MNXR105070.

Genes: A313_RS12210, WP_000871482.1, A313_RS01880, WP_001116587.1, A313_RS09655, WP_001296796.1, A313_RS12205, WP_000081890.1, A313_RS12155, WP_000993440.1, A313_RS12150, WP_000695493.1, A313_RS05065, A313_RS10770, WP_000102564.1, A313_RS04780, WP_001604822.1, A313_RS14725, A313_RS02660, WP_001305916.1, A313_RS08020, A313_RS19360, A313_RS19365, A313_RS01200, A313_RS11680, A313_RS20745, WP_000945908.1, A313_RS04670